Peptidoglycan biosynthesis in Carnobacterium maltaromaticum
Subsystem of Carnobacterium_maltaromaticum_S44_bc39_testmultiplegenomes (TheMEMOLab/SalmonMicrobialGenomeAtlas_SMGA), a genome-scale metabolic model of Carnobacterium maltaromaticum. It holds 7 reactions and 6 genes.
The model file names no subsystems; reactions are grouped by the subsystem or pathway that their identifiers have in BiGG, VMH, KEGG or MetaCyc, so a group may be only a fragment of its pathway.

1. UDP N acetylmuramoyl L alanyl D glutamyl L lysine alanyl D alanine (R_rxn03141), EC 6.3.2.10
   ATP + D-Alanyl-D-alanine + UDP-N-acetylmuramoyl-L-alanyl-gamma-D-glutamyl-L-lysine → ADP + Phosphate + H+ + UDP-N-acetylmuramoyl-L-alanyl-gamma-D-glutamyl-L-lysyl-D-alanyl-D-alanine  (cytosol)
   Genes: Carnobacterium_maltaromaticum_S44_bc39__testmultiplegenomes.RAST.CDS.738

2. UDPMurAcoyl L Ala D gamma Glu L Lys D Ala D Ala undecaprenyl phosphate phospho N acetylmuramoyl pentapeptide transferase (R_rxn03903), EC 2.7.8.13
   UDP-N-acetylmuramoyl-L-alanyl-gamma-D-glutamyl-L-lysyl-D-alanyl-D-alanine + Undecaprenyl phosphate ⇌ UMP + Undecaprenyl-diphospho-N-acetylmuramoyl-L-alanyl-gamma-D-glutamyl-L-lysyl-D-alanyl-D-alanine  (cytosol)
   Genes: Carnobacterium_maltaromaticum_S44_bc39__testmultiplegenomes.RAST.CDS.1411

3. UDP N acetyl D glucosamine N acetyl alpha D muramyloyl L Ala gamma D Glu L Lys D Ala D Ala diphosphoundecaprenol 4 beta N acetylglucosaminlytransferase (R_rxn03933), EC 2.4.1.227
   UDP-N-acetyl-D-glucosamine + Undecaprenyl-diphospho-N-acetylmuramoyl-L-alanyl-gamma-D-glutamyl-L-lysyl-D-alanyl-D-alanine ⇌ UDP + Undecaprenyl-diphospho-N-acetylmuramoyl-(N-acetylglucosamine)-L-alanyl-gamma-D-glutamyl-L-lysyl-D-alanyl-D-alanine  (cytosol)
   Genes: Carnobacterium_maltaromaticum_S44_bc39__testmultiplegenomes.RAST.CDS.1413

4. Undecaprenyl diphospho N acetylmuramoyl N acetylglucosamine L alanyl gamma D glutamyl L lysyl D alanyl D alanine ammonia ligase ADP forming (R_rxn03407), EC 6.3.5.-
   ATP + Ammonium + Undecaprenyl-diphospho-N-acetylmuramoyl-(N-acetylglucosamine)-L-alanyl-gamma-D-glutamyl-L-lysyl-D-alanyl-D-alanine → ADP + Phosphate + H+ + Undecaprenyl-diphospho-N-acetylmuramoyl-(N-acetylglucosamine)-L-alanyl-D-isoglutaminyl-L-lysyl-D-alanyl-D-alanine  (cytosol)
   Genes: Carnobacterium_maltaromaticum_S44_bc39__testmultiplegenomes.RAST.CDS.2388 or Carnobacterium_maltaromaticum_S44_bc39__testmultiplegenomes.RAST.CDS.2387

5. UDP N acetylmuramoyl L alanyl gamma D glutamyl meso 2 6 diaminopimeloyl D alanyl D alanine undecaprenyl phosphate phospho N acetylmuramoyl pentapeptide transferase (R_rxn03904), EC 2.7.8.13
   UDP-N-acetylmuramoyl-L-alanyl-D-glutamyl-meso-2,6-diaminopimeloyl-D-alanyl-D-alanine + Undecaprenyl phosphate ⇌ UMP + Undecaprenyl-diphospho-N-acetylmuramoyl-L-alanyl-D-glutamyl-meso-2,6-diaminopimeloyl-D-alanyl-D-alanine  (cytosol)
   Genes: Carnobacterium_maltaromaticum_S44_bc39__testmultiplegenomes.RAST.CDS.1411

6. UDP N acetyl D glucosamine undecaprenyl diphospho N acetylmuramoyl L alanyl gamma D glutamyl meso 2 6 diaminopimeloyl D alanyl D alanine 4 beta N acetylglucosaminlytransferase (R_rxn03408), EC 2.4.1.227
   UDP-N-acetyl-D-glucosamine + Undecaprenyl-diphospho-N-acetylmuramoyl-L-alanyl-D-glutamyl-meso-2,6-diaminopimeloyl-D-alanyl-D-alanine ⇌ UDP + Undecaprenyl-diphospho-N-acetylmuramoyl-(N-acetylglucosamine)-L-ala-D-glu-meso-2,6-diaminopimeloyl-D-ala-D-ala  (cytosol)
   Genes: Carnobacterium_maltaromaticum_S44_bc39__testmultiplegenomes.RAST.CDS.1413

7. undecaprenyl diphosphate phosphohydrolase (R_rxn03901), EC 3.6.1.27
   H2O + Undecaprenyl diphosphate → Phosphate + 2 H+ + Undecaprenyl phosphate  (cytosol)
   Genes: Carnobacterium_maltaromaticum_S44_bc39__testmultiplegenomes.RAST.CDS.857